Path2Models BMID000000141939: Reactions with no subsystem (part 4 of 6)
Organism: Actinosynnema mirum (strain ATCC 29888 / DSM 43827 / NBRC 14064 / IMRU 3971)
850 reactions and 834 genes.

441. MNXR22349_i
   NADH(2-) + H2O <-> (6R)-6beta-hydroxy-1,4,5,6-tetrahydronicotinamide adenine dinucleotide  (intracellular)

442. MNXR23953_i, EC 1.3.1.9
   H(+) + NADH(2-) + a trans tetradec-2-enoyl-[acp] <-> a myristoyl-[acp] + NAD(+)  (intracellular)

443. MNXR23952_i, EC 1.3.1.9
   H(+) + NADH(2-) + a trans dodec-2-enoyl-[acp] <-> a dodecanoyl-[acp] + NAD(+)  (intracellular)

444. MNXR37884_i, EC 2.3.1.41
   CO(2) + a 3-oxo-myristoyl-[acp] + holo-[acyl-carrier protein] <-> a dodecanoyl-[acp] + a malonyl-[acp]  (intracellular)

445. MNXR64034_i, EC 2.3.1.41
   a cis-delta11-C30:1-[acp] + a malonyl-[acp] <-> a cis-delta13-3-oxo-C32:1-[acp] + CO(2) + holo-[acyl-carrier protein]  (intracellular)
   Genes: MetaCyc_GH7R_1362_MONOMER or MetaCyc_GH7R_3178_MONOMER

446. MNXR64039_i, EC 1.1.1.100
   H(+) + a cis-delta13-3-oxo-C32:1-[acp] + NADPH <-> a cis-delta13-3-hydroxyC32:1-[acp] + NADP(+)  (intracellular)
   Genes: MetaCyc_GH7R_2225_MONOMER or MetaCyc_GH7R_5190_MONOMER or MetaCyc_GH7R_7049_MONOMER

447. MNXR64051_i, EC 1.1.1.100
   H(+) + a cis-delta15-3-oxo-C34:1-[acp] + NADPH <-> a cis-delta15-3-hydroxyC34:1-[acp] + NADP(+)  (intracellular)
   Genes: MetaCyc_GH7R_2225_MONOMER or MetaCyc_GH7R_5190_MONOMER or MetaCyc_GH7R_7049_MONOMER

448. MNXR5632_i, EC 1.1.1.-, 1.1.1.42
   H(+) + oxalatosuccinate(3-) + NADPH <-> D-threo-isocitrate(3-) + NADP(+)  (intracellular)
   Genes: MetaCyc_GH7R_6544_MONOMER

449. MNXR444_i, EC 4.2.1.3
   H2O + cis-aconitate(3-) <-> D-threo-isocitrate(3-)  (intracellular)

450. RXN-14047
   citrate <-> D-threo-isocitrate(3-)  (intracellular)
   Genes: MetaCyc_GH7R_2177_MONOMER

451. MNXR23888_i, EC 1.1.1.100
   H(+) + a 3-oxo-petroslinoyl-[acp] + NADPH <-> a (R)-3-hydroxypetroselinoyl-[acp] + NADP(+)  (intracellular)
   Genes: MetaCyc_GH7R_2225_MONOMER or MetaCyc_GH7R_5190_MONOMER or MetaCyc_GH7R_7049_MONOMER

452. MNXR24265_i, EC 1.6.5.-
   3 H(+) + methyl-1,4-benzoquinone + NADPH <-> methyl-1,4-benzoquinol + NADP(+)  (intracellular)
   Genes: MetaCyc_GH7R_143_MONOMER

453. MNXR21506_i, EC 1.1.1.100
   H(+) + a 3-oxo-glutaryl-[acp] methyl ester + NADPH <-> a 3R-hydroxyglutaryl-[acp] methyl ester + NADP(+)  (intracellular)
   Genes: MetaCyc_GH7R_5190_MONOMER or MetaCyc_GH7R_7049_MONOMER

454. MNXR21507_i, EC 4.2.1.59
   a 3R-hydroxyglutaryl-[acp] methyl ester <-> an enoylglutaryl-[acp] methyl ester + H2O  (intracellular)

455. RXN-14023
   glycolaldehyde + H(+) + NADPH <-> ethylene glycol + NADP(+)  (intracellular)
   Genes: MetaCyc_GH7R_1120_MONOMER or MetaCyc_GH7R_1521_MONOMER or MetaCyc_GH7R_2123_MONOMER or MetaCyc_GH7R_2551_MONOMER or MetaCyc_GH7R_2831_MONOMER or MetaCyc_GH7R_3124_MONOMER or MetaCyc_GH7R_3664_MONOMER or MetaCyc_GH7R_4776_MONOMER or MetaCyc_GH7R_4913_MONOMER or MetaCyc_GH7R_5378_MONOMER or MetaCyc_GH7R_6180_MONOMER or MetaCyc_GH7R_6598_MONOMER

456. MNXR12304_i, EC 1.14.13.8
   nicotine N(1')-oxide + H2O + NADP(+) <-> (S)-nicotine + dioxygen + NADPH  (intracellular)
   Genes: MetaCyc_GH7R_2115_MONOMER

457. chloride:oxygen oxidoreductase, EC 1.13.11.49
   dioxygen + Cl(-) <-> chlorite  (intracellular)
   Genes: MetaCyc_GH7R_1594_MONOMER
   KEGG R05721

458. MNXR22261_i, EC 1.4.3.19
   H(+) + 2-iminoacetate + hydrogen peroxide <-> glycine + dioxygen  (intracellular)
   Genes: MetaCyc_GH7R_424_MONOMER

459. MNXR63891_i, EC 4.1.2.5
   2-amino-3-hydroxybutanoic acid <-> glycine + acetaldehyde  (intracellular)
   Genes: MetaCyc_GH7R_6969_MONOMER

460. MNXR1047_i, EC 1.11.1.6
   2 H2O + acetaldehyde <-> hydrogen peroxide + ethanol  (intracellular)
   Genes: MetaCyc_GH7R_4243_MONOMER or MetaCyc_GH7R_235_MONOMER or MetaCyc_GH7R_2562_MONOMER or MetaCyc_GH7R_4471_MONOMER

461. MNXR23435_i, EC 3.1.3.1
   ethanol + phosphate <-> ethyl phosphate(2-) + H2O  (intracellular)
   Genes: MetaCyc_GH7R_97_MONOMER or MetaCyc_GH7R_1881_MONOMER

462. MNXR9226_i, EC 3.7.1.12
   H2O + cobalt-precorrin-5A <-> H(+) + cobalt-precorrin-5B + acetaldehyde  (intracellular)
   Genes: MetaCyc_GH7R_5918_MONOMER

463. MNXR9218_i, EC 2.1.1.195
   2 H(+) + S-adenosyl-L-homocysteine + cobalt-precorrin-6A <-> S-adenosyl-L-methionine + cobalt-precorrin-5B  (intracellular)

464. MNXR17541_i, EC 2.1.1.-
   H(+) + S-adenosyl-L-homocysteine + cobalt-precorrin-7 <-> S-adenosyl-L-methionine + cobalt-precorrin-6B  (intracellular)

465. MNXR1262_i
   H(+) + cobalt-precorrin-6A + NADPH <-> cobalt-precorrin-6B + NADP(+)  (intracellular)

466. MNXR62989_i, EC 1.1.1.100
   H(+) + NADPH + 3-oxo-docosapentaenoyl-CoA <-> NADP(+) + 3-hydroxy-docosapentaenoyl-CoA  (intracellular)
   Genes: MetaCyc_GH7R_2225_MONOMER or MetaCyc_GH7R_5190_MONOMER or MetaCyc_GH7R_7049_MONOMER

467. MNXR19616_i, EC 1.1.1.100
   H(+) + NADPH + a 3-oxoacyl-[acp] <-> NADP(+) + a (3R)-3-hydroxyacyl-[acyl-carrier protein]  (intracellular)
   Genes: MetaCyc_GH7R_2225_MONOMER or MetaCyc_GH7R_5190_MONOMER or MetaCyc_GH7R_7049_MONOMER

468. MNXR19611_i, EC 4.2.1.59
   H2O + a trans-2-enoyl-[acyl-carrier protein] <-> a (3R)-3-hydroxyacyl-[acyl-carrier protein]  (intracellular)

469. N,N-dimethylaniline,NADPH:oxygen oxidoreductase(N-oxide-forming), EC 1.14.13.8
   H2O + N,N-dimethylaniline N-oxide + NADP(+) <-> H(+) + dioxygen + N,N-dimethylaniline + NADPH  (intracellular)
   Genes: MetaCyc_GH7R_2115_MONOMER
   KEGG R03344

470. alkane,reduced-flavoprotein:oxygen oxidoreductase (RH-hydroxylating), EC 1.14.14.1
   H2O + an oxidized flavoprotein + a primary alcohol <-> a reduced flavoprotein + A + dioxygen  (intracellular)
   Genes: MetaCyc_GH7R_81_MONOMER or MetaCyc_GH7R_1229_MONOMER or MetaCyc_GH7R_1338_MONOMER or MetaCyc_GH7R_2002_MONOMER or MetaCyc_GH7R_2160_MONOMER or MetaCyc_GH7R_2161_MONOMER or MetaCyc_GH7R_2536_MONOMER or MetaCyc_GH7R_2580_MONOMER or MetaCyc_GH7R_2659_MONOMER or MetaCyc_GH7R_2739_MONOMER or MetaCyc_GH7R_2940_MONOMER or MetaCyc_GH7R_2941_MONOMER or MetaCyc_GH7R_3106_MONOMER or MetaCyc_GH7R_3179_MONOMER or MetaCyc_GH7R_3193_MONOMER or MetaCyc_GH7R_3323_MONOMER or MetaCyc_GH7R_3324_MONOMER or MetaCyc_GH7R_3623_MONOMER or MetaCyc_GH7R_3647_MONOMER or MetaCyc_GH7R_3709_MONOMER or MetaCyc_GH7R_3739_MONOMER or MetaCyc_GH7R_3944_MONOMER or MetaCyc_GH7R_4152_MONOMER or MetaCyc_GH7R_4285_MONOMER or MetaCyc_GH7R_4438_MONOMER or MetaCyc_GH7R_4548_MONOMER or MetaCyc_GH7R_4651_MONOMER or MetaCyc_GH7R_4654_MONOMER or MetaCyc_GH7R_4660_MONOMER or MetaCyc_GH7R_4867_MONOMER or MetaCyc_GH7R_4889_MONOMER or MetaCyc_GH7R_4900_MONOMER
   KEGG R04122

471. MNXR61703_i, EC 3.2.1.25
   H2O + beta-D-mannoside <-> beta-D-mannose + A  (intracellular)
   Genes: MetaCyc_GH7R_6246_MONOMER

472. MNXR62547_i, EC 3.2.1.22
   A + alpha-D-galactose <-> H2O + alpha-D-galactoside  (intracellular)
   Genes: MetaCyc_GH7R_1073_MONOMER or MetaCyc_GH7R_1706_MONOMER

473. MNXR61712_i, EC 3.2.1.52
   an N-acetyl-β-D-hexosaminide + H2O <-> an N-acetyl-β-D-hexosamine + A  (intracellular)
   Genes: MetaCyc_GH7R_465_MONOMER or MetaCyc_GH7R_1122_MONOMER

474. MNXR57437_i, EC 1.11.2.3
   A + alkyl hydroperoxide <-> 2 a primary alcohol  (intracellular)
   Genes: MetaCyc_GH7R_4148_MONOMER

475. phosphate-monoester phosphohydrolase, EC 3.1.3.1, 3.1.3.2
   a primary alcohol + phosphate <-> phosphate monoester (0) + H2O  (intracellular)
   Genes: MetaCyc_GH7R_97_MONOMER or MetaCyc_GH7R_1881_MONOMER
   KEGG R00626

476. Glycerophosphodiester glycerophosphohydrolase, EC 3.1.4.46
   H2O + glycerol 1-phosphodiester <-> H(+) + sn-glycerol 3-phosphate(2-) + a primary alcohol  (intracellular)
   Genes: MetaCyc_GH7R_80_MONOMER or MetaCyc_GH7R_82_MONOMER or MetaCyc_GH7R_3459_MONOMER or MetaCyc_GH7R_6981_MONOMER
   KEGG R00857

477. MNXR61688_i, EC 3.2.1.139
   H2O + alpha-D-glucosiduronic acid <-> H(+) + a primary alcohol + D-glucuronate  (intracellular)
   Genes: MetaCyc_GH7R_2016_MONOMER

478. MNXR63856_i
   sn-glycerol 1-phosphate(2-) + a diacylglycerol prolipoprotein <-> a prolipoprotein + sn-glycerol 3-phosphate(2-)  (intracellular)
   Genes: MetaCyc_GH7R_5761_MONOMER

479. MNXR61707_i, EC 3.2.1.40
   A + alpha-L-rhamnopyranose <-> an α L-rhamnoside + H2O  (intracellular)
   Genes: MetaCyc_GH7R_2092_MONOMER

480. D-alanine:oxygen oxidoreductase (deaminating), EC 1.4.3.19, 1.4.3.3
   NH4(+) + hydrogen peroxide + pyruvate <-> D-alanine zwitterion + H2O + dioxygen  (intracellular)
   Genes: MetaCyc_GH7R_424_MONOMER
   KEGG R05861

481. MNXR21182_i
   4 H2O + 2 a peptidoglycan dimer (mycobacteria) <-> H(+) + a peptidoglycan with D,D cross-links (mycobacteria) + 4 D-alanine zwitterion + ω, mono-trans,octa-cis-decaprenyl diphosphate  (intracellular)
   Genes: MetaCyc_GH7R_5176_MONOMER

482. MNXR21372_i, EC 2.4.1.-
   H(+) + ω, mono-trans,octa-cis-decaprenyl diphosphate + a peptidoglycan dimer (mycobacteria) <-> 2 N-acetylglucosamine--N-acetylmuramyl-(pentapeptide) pyrophosphoryl-decaprenol  (intracellular)
   Genes: MetaCyc_GH7R_5176_MONOMER

483. MNXR62270_i, EC 2.4.1.227
   H(+) + N-acetylglucosamine--N-acetylmuramyl-(pentapeptide) pyrophosphoryl-decaprenol + UDP <-> N-acetylmuramoyl-pentapeptide-diphospho-decaprenol + UDP-N-acetyl-alpha-D-glucosamine(2-)  (intracellular)
   Genes: MetaCyc_GH7R_5825_MONOMER

484. MNXR62269_i, EC 2.7.8.-
   UDP-N-acetylmuramoyl-L-alanyl-D-glutamyl-6-carboxy-L-lysyl-D-alanyl-D-alanine + trans,octacis-decaprenyl phosphate <-> N-acetylmuramoyl-pentapeptide-diphospho-decaprenol + UMP(2-)  (intracellular)
   Genes: MetaCyc_GH7R_5831_MONOMER

485. MNXR61617_i, EC 2.7.8.6
   UMP(2-) + α-D-galactosyl-diphosphoundecaprenol <-> ditrans,octacis-undecaprenyl phosphate + UDP-alpha-D-galactose  (intracellular)
   Genes: MetaCyc_GH7R_1771_MONOMER

486. MNXR37391_i, EC 2.7.8.13
   ditrans,octacis-undecaprenyl phosphate + UDP-N-acetylmuramoyl-L-alanyl-γ-D-glutamyl-L-lysyl-D-alanine <-> N-acetylmuramoyl-L-alanyl-γ-D-glutamyl-L-lysyl- D-alanyl-diphosphoundecaprenol + UMP(2-)  (intracellular)
   Genes: MetaCyc_GH7R_5831_MONOMER

487. MNXR62354_i, EC 2.4.1.227
   H(+) + N-acetylmuramoyl-L-alanyl-D-glutamyl-L-lysyl-D-alanine-diphosphoundecaprenyl-N-acetylglucosamine + UDP <-> N-acetylmuramoyl-L-alanyl-γ-D-glutamyl-L-lysyl- D-alanyl-diphosphoundecaprenol + UDP-N-acetyl-alpha-D-glucosamine(2-)  (intracellular)
   Genes: MetaCyc_GH7R_5825_MONOMER

488. RXN-14025
   UMP(2-) + H2O <-> uridine + phosphate  (intracellular)
   Genes: MetaCyc_GH7R_147_MONOMER

489. MNXR6175_i, EC 3.2.2.3
   H2O + uridine <-> uracil + aldehydo-D-ribose  (intracellular)

490. MNXR24172_i, EC 3.2.2.1
   H2O + guanosine <-> aldehydo-D-ribose + guanine  (intracellular)

491. MNXR20082_i, EC 3.2.2.7
   H2O + adenosine <-> adenine + aldehydo-D-ribose  (intracellular)

492. MNXR24255_i
   beta-D-ribose <-> aldehydo-D-ribose  (intracellular)

493. MNXR5507_i, EC 3.2.2.-
   H2O + cytidine <-> aldehydo-D-ribose + cytosine  (intracellular)

494. MNXR24137_i, EC 3.2.2.27
   uracil + an AP(apurinic or apyrimidinic) site created by glycosylic bond cleavage <-> a DNA with uracil  (intracellular)
   Genes: MetaCyc_GH7R_701_MONOMER or MetaCyc_GH7R_1768_MONOMER or MetaCyc_GH7R_3592_MONOMER or MetaCyc_GH7R_6044_MONOMER

495. MNXR36198_i, EC 2.7.8.13
   UDP-N-acetylmuramoyl-L-alanyl-gamma-D-glutamyl-L-lysyl-D-alanyl-D-alanine(3-) + ditrans,octacis-undecaprenyl phosphate <-> undecaprenyldiphosphonato-N-acetylmuramoyl-L-alanyl-D-gamma-glutamyl-L-lysyl-D-alanyl-D-alanine + UMP(2-)  (intracellular)
   Genes: MetaCyc_GH7R_5831_MONOMER

496. MNXR21181_i
   4 H2O + 2 a peptidoglycan dimer (mycobacteria) <-> H(+) + a peptidoglycan with L,D cross-links (mycobacteria) + 4 D-alanine zwitterion + ω, mono-trans,octa-cis-decaprenyl diphosphate  (intracellular)
   Genes: MetaCyc_GH7R_1084_MONOMER

497. MNXR62358_i, EC 3.4.16.4
   H(+) + a peptidoglycan with D,D cross-link (E. faecium) + 4 D-alanine zwitterion + Undecaprenyl diphosphate <-> 2 a peptidoglycan dimer (E. faeciums) + 3 H2O  (intracellular)
   Genes: MetaCyc_GH7R_323_MONOMER or MetaCyc_GH7R_414_MONOMER or MetaCyc_GH7R_4742_MONOMER or MetaCyc_GH7R_4746_MONOMER or MetaCyc_GH7R_6271_MONOMER or MetaCyc_GH7R_6532_MONOMER

498. MNXR62357_i, EC 2.4.1.129
   H(+) + a peptidoglycan dimer (E. faeciums) + Undecaprenyl diphosphate <-> 2 N-acetylmuramoyl-L-alanyl-D-isoglutaminyl-N-(β-D-asparaginyl)-L-lysyl-D-alanyl-D-alanine-diphosphoundecaprenyl-N-acetylglucosamine  (intracellular)
   Genes: MetaCyc_GH7R_25_MONOMER or MetaCyc_GH7R_5834_MONOMER

499. MNXR21397_i, EC 6.3.1.-
   H(+) + diphosphate(3-) + N-acetylmuramoyl-L-alanyl-D-isoglutaminyl-N-(β-D-asparaginyl)-L-lysyl-D-alanyl-D-alanine-diphosphoundecaprenyl-N-acetylglucosamine + AMP <-> N-acetylmuramoyl-L-alanyl-D-isoglutaminyl-N-(β-D-asparatyl)-L-lysyl-D-alanyl-D-alanine-diphosphoundecaprenyl-N-acetylglucosamine + NH4(+) + ATP  (intracellular)
   Genes: MetaCyc_GH7R_3374_MONOMER or MetaCyc_GH7R_6382_MONOMER

500. MNXR5580_i, EC 4.4.1.1
   NH4(+) + 2-oxobutanoate <-> L-homoserine zwitterion  (intracellular)
   Genes: MetaCyc_GH7R_6059_MONOMER

501. RXN-14049
   L-homoserine zwitterion <-> H(+) + 2-aminobut-2-enoate: C4H6NO2 + H2O  (intracellular)
   Genes: MetaCyc_GH7R_6059_MONOMER

502. RXN-14048
   L-cystathionine dizwitterion <-> H(+) + 2-aminobut-2-enoate: C4H6NO2 + L-cysteine zwitterion  (intracellular)
   Genes: MetaCyc_GH7R_6059_MONOMER

503. RXN-14033
   alpha-aminobutyric acid + H2O <-> 2-oxobutanoate + NH4(+) + 2 H(+)  (intracellular)
   Genes: MetaCyc_GH7R_6059_MONOMER

504. pyridoxal 5'-phosphate synthase (glutamine hydrolyzing), EC 4.3.3.6
   H(+) + pyridoxal 5'-phosphate + 4 H2O + phosphate <-> NH4(+) + D-glyceraldehyde 3-phosphate + D-ribose 5-phosphate  (intracellular)
   Genes: MetaCyc_GH7R_2153_MONOMER
   KEGG R10088

505. pyridoxal 5'-phosphate synthase (glutamine hydrolyzing), EC 4.3.3.6
   H(+) + pyridoxal 5'-phosphate + 3 H2O + L-glutamate + phosphate <-> L-glutamine zwitterion + D-glyceraldehyde 3-phosphate + D-ribose 5-phosphate  (intracellular)
   Genes: MetaCyc_GH7R_2153_MONOMER
   KEGG R10089

506. MNXR36807_i, EC 2.6.1.50
   1-ammonio-1-deoxy-scyllo-inositol + 2-oxoglutaramate <-> L-glutamine zwitterion + 2D-2,3,5/4,6-pentahydroxycyclohexanone  (intracellular)
   Genes: MetaCyc_GH7R_3243_MONOMER or MetaCyc_GH7R_3334_MONOMER or MetaCyc_GH7R_3884_MONOMER

507. MNXR37072_i, EC 4.4.1.-
   H2O + cystine zwitterion <-> NH4(+) + pyruvate + 3-disulfanyl-L-alanine zwitterion  (intracellular)
   Genes: MetaCyc_GH7R_6059_MONOMER

508. MNXR37222_i, EC 2.5.1.61
   4 H(+) + H2O + 4 porphobilinogen(1-) <-> 4 H(+) + 4 NH4(+) + hydroxymethylbilane  (intracellular)
   Genes: MetaCyc_GH7R_6800_MONOMER

509. MNXR32575_i, EC 4.2.1.75
   H2O + uroporphyrinogen III(8-) <-> hydroxymethylbilane  (intracellular)
   Genes: MetaCyc_GH7R_860_MONOMER

510. MNXR21402_i
   N-acetylmuramoyl-L-alanyl-D-isoglutaminyl-N-(β-D-asparatyl)-L-lysyl-D-alanine-diphosphoundecaprenyl-N-acetylglucosamine + NH4(+) <-> N-acetylmuramoyl-L-alanyl-D-isoglutaminyl-N-(β-D-asparaginyl)-L-lysyl-D-alanine-diphosphoundecaprenyl-N-acetylglucosamine + H2O  (intracellular)

511. MNXR62355_i, EC 2.4.1.129
   H(+) + a peptidoglycan dimer (tetrapeptide) + Undecaprenyl diphosphate <-> 2 N-acetylmuramoyl-L-alanyl-D-isoglutaminyl-N-(β-D-asparaginyl)-L-lysyl-D-alanine-diphosphoundecaprenyl-N-acetylglucosamine  (intracellular)
   Genes: MetaCyc_GH7R_25_MONOMER or MetaCyc_GH7R_5834_MONOMER

512. MNXR21404_i
   H(+) + N-acetylmuramoyl-L-alanyl-D-glutamyl-L-lysyl-D-alanine-diphosphoundecaprenyl-N-acetylglucosamine + NH4(+) <-> H(+) + N-acetylmuramoyl-L-alanyl-D-isoglutaminyl-L-lysyl-D-alanyl-diphosphoundecaprenyl-N-acetylglucosamine + H2O  (intracellular)

513. MNXR21403_i, EC 6.3.1.12
   H(+) + N-acetylmuramoyl-L-alanyl-D-isoglutaminyl-N-(β-D-asparatyl)-L-lysyl-D-alanine-diphosphoundecaprenyl-N-acetylglucosamine + ADP + phosphate <-> N-acetylmuramoyl-L-alanyl-D-isoglutaminyl-L-lysyl-D-alanyl-diphosphoundecaprenyl-N-acetylglucosamine + ATP + D-aspartate(1-)  (intracellular)

514. MNXR63351_i
   2 H(+) + H2O + dioxygen + 4-Imidazolone-5-propanoate <-> NH4(+) + formate + 4-oxoglutaramate  (intracellular)

515. MNXR3633_i
   H(+) + formate + mycothiol <-> S-formylmycothiol + H2O  (intracellular)

516. MNXR37029_i, EC 3.5.1.9
   H2O + N-formylkynurenine <-> 3 H(+) + L-kynurenine zwitterion + formate  (intracellular)
   Genes: MetaCyc_GH7R_6848_MONOMER

517. Formyl-L-methionyl peptide amidohydrolase, EC 3.5.1.88
   H2O + formyl-L-methionyl peptide <-> H(+) + formate + methionyl peptide  (intracellular)
   Genes: MetaCyc_GH7R_443_MONOMER or MetaCyc_GH7R_5283_MONOMER
   KEGG R05635

518. GTP 7,8-8,9-dihydrolase, EC 3.5.4.16
   H2O + GTP <-> H(+) + formate + 7,8-dihydroneopterin 3'-triphosphate(4-)  (intracellular)
   Genes: MetaCyc_GH7R_329_MONOMER
   KEGG R00424

519. glycinamide ribonucleotide transformylase, EC 2.1.2.-
   H(+) + N(2)-formyl-N(1)-(5-phospho-D-ribosyl)glycinamide(2-) + ADP + phosphate <-> ATP + formate + N(1)-(5-phospho-D-ribosyl)glycinamide(1-)  (intracellular)
   Genes: MetaCyc_GH7R_6571_MONOMER
   KEGG R06974

520. MNXR22864_i
   H2O + formyl-isoglutamine <-> formate + L-isoglutamine  (intracellular)

521. MNXR24226_i
   H(+) + NH4(+) <-> NH4(+)  (intracellular)

522. RCH2NH2:oxygen oxidoreductase(deaminating)(flavin-containing), EC 1.4.3.10, 1.4.3.12, 1.4.3.21, 1.4.3.22, 1.4.3.4, 1.4.3.5, 1.4.3.8
   H2O + dioxygen + an alkylamine <-> H(+) + NH4(+) + hydrogen peroxide + aldehyde  (intracellular)
   Genes: MetaCyc_GH7R_1802_MONOMER or MetaCyc_GH7R_3862_MONOMER or MetaCyc_GH7R_3880_MONOMER or MetaCyc_GH7R_4490_MONOMER or MetaCyc_GH7R_4507_MONOMER or MetaCyc_GH7R_5002_MONOMER or MetaCyc_GH7R_5126_MONOMER
   KEGG R01853, R06133

523. MNXR55115_i, EC 3.5.1.6
   H(+) + H(+) + 3-ureido-isobutyrate + H2O <-> CO(2) + NH4(+) + (R)-3-aminoisobutyric acid zwitterion  (intracellular)
   Genes: MetaCyc_GH7R_2145_MONOMER

524. MNXR64047_i, EC 2.3.1.41
   a cis-delta13-C32:1-[acp] + a malonyl-[acp] <-> a cis-delta15-3-oxo-C34:1-[acp] + CO(2) + holo-[acyl-carrier protein]  (intracellular)
   Genes: MetaCyc_GH7R_1362_MONOMER or MetaCyc_GH7R_3178_MONOMER

525. MNXR64038_i, EC 2.3.1.41
   a cis-docos-3-enoyl-[acp] + a malonyl-[acp] <-> a cis-delta5-3-oxo-C24:1-[acp] + CO(2) + holo-[acyl-carrier protein]  (intracellular)
   Genes: MetaCyc_GH7R_1362_MONOMER or MetaCyc_GH7R_3178_MONOMER

526. MNXR36837_i, EC 2.3.1.41
   CO(2) + a 3-oxoacyl-[acp] + holo-[acyl-carrier protein] <-> a 2,3,4-saturated fatty acyl-[acp] + a malonyl-[acp]  (intracellular)
   Genes: MetaCyc_GH7R_1362_MONOMER or MetaCyc_GH7R_3178_MONOMER

527. MNXR20330_i, EC 1.3.1.9
   H(+) + NADH(2-) + a trans-2-enoyl-[acyl-carrier protein] <-> a 2,3,4-saturated fatty acyl-[acp] + NAD(+)  (intracellular)

528. MNXR20331_i, EC 1.3.1.10
   H(+) + a trans-2-enoyl-[acyl-carrier protein] + NADPH <-> NADP(+) + a 2,3,4-saturated fatty acyl-[acp]  (intracellular)

529. reduced-riboflavin:NADP+ oxidoreductase, EC 1.5.1.30, 1.5.1.41
   2 H(+) + riboflavin + NADPH <-> H(+) + reduced riboflavin + NADP(+)  (intracellular)
   Genes: MetaCyc_GH7R_238_MONOMER or MetaCyc_GH7R_902_MONOMER or MetaCyc_GH7R_2330_MONOMER or MetaCyc_GH7R_3067_MONOMER
   KEGG R05707

530. MNXR24381_i, EC 1.3.1.-
   a (1'-hydroxy-3',5'-dioxo-2'-(3''-oxobutanoyl)cyclohexyl)-3,5-dioxohexanethioate-[PKS-acp] + NADPH <-> a (1',5'-dihydroxy-3'-oxo-2'-(3''-oxobutanoyl)cyclohexyl)-3,5-dioxohexanethioate-[PKS-acp] + NADP(+)  (intracellular)
   Genes: MetaCyc_GH7R_412_MONOMER or MetaCyc_GH7R_1397_MONOMER or MetaCyc_GH7R_1804_MONOMER or MetaCyc_GH7R_2281_MONOMER or MetaCyc_GH7R_3273_MONOMER or MetaCyc_GH7R_3412_MONOMER or MetaCyc_GH7R_3534_MONOMER or MetaCyc_GH7R_3571_MONOMER or MetaCyc_GH7R_3613_MONOMER or MetaCyc_GH7R_3701_MONOMER or MetaCyc_GH7R_3868_MONOMER or MetaCyc_GH7R_3981_MONOMER or MetaCyc_GH7R_3995_MONOMER or MetaCyc_GH7R_4293_MONOMER or MetaCyc_GH7R_4970_MONOMER or MetaCyc_GH7R_5375_MONOMER or MetaCyc_GH7R_5424_MONOMER or MetaCyc_GH7R_5878_MONOMER or MetaCyc_GH7R_5966_MONOMER or MetaCyc_GH7R_6244_MONOMER or MetaCyc_GH7R_6322_MONOMER or MetaCyc_GH7R_6822_MONOMER or MetaCyc_GH7R_6994_MONOMER

531. MNXR24382_i, EC 4.2.1.-
   a (1',5'-dihydroxy-3'-oxo-2'-(3''-oxobutanoyl)cyclohexyl)-3,5-dioxohexanethioate-[PKS-acp] <-> a (3'-hydroxy-2'-(3''-oxobutanoyl)phenyl)-3,5-dioxohexanethioate-[PKS-acp] + 2 H2O  (intracellular)

532. MNXR24383_i, EC 4.-.-.-
   H2O + a polyketide synthase containing an [acp] domain + 4-(3'-acetyl-5'-hydroxy-4'-oxo-1',4'-dihydronapthalen-2'-yl)-3-oxobutanoate <-> a (3'-hydroxy-2'-(3''-oxobutanoyl)phenyl)-3,5-dioxohexanethioate-[PKS-acp]  (intracellular)

533. MNXR18770_i, EC 1.1.1.-
   H(+) + NADPH + 4-(3'-acetyl-5'-hydroxy-4'-oxo-1',4'-dihydronapthalen-2'-yl)-3-oxobutanoate <-> NADP(+) + (S)-4-(3'-acetyl-5'-hydroxy-4'-oxo-1',4'-dihydronapthalen-2'-yl)-3-hydroxybutanoate  (intracellular)

534. NADPH:quinone oxidoreductase, EC 1.6.5.10, 1.6.5.2
   H(+) + a quinone + NADPH <-> a quinol + NADP(+)  (intracellular)
   Genes: MetaCyc_GH7R_143_MONOMER or MetaCyc_GH7R_1100_MONOMER or MetaCyc_GH7R_3435_MONOMER or MetaCyc_GH7R_5396_MONOMER
   KEGG R07359

535. MNXR37177_i, EC 1.1.5.4
   a quinone + (S)-malate <-> a quinol + oxaloacetate  (intracellular)
   Genes: MetaCyc_GH7R_3888_MONOMER or MetaCyc_GH7R_6559_MONOMER

536. MNXR52452_i, EC 1.1.5.4
   a menaquinol + oxaloacetate <-> a menaquinone + (S)-malate  (intracellular)

537. MNXR63934_i, EC 1.3.5.3
   protoporphyrinogen(2-) + 3 a menaquinone <-> 3 a menaquinol + Protoporphyrin  (intracellular)

538. MNXR52112_i, EC 1.3.5.4
   succinate(2-) + a menaquinone <-> a menaquinol + fumarate(2-)  (intracellular)
   Genes: MetaCyc_GH7R_1464_MONOMER or MetaCyc_GH7R_4387_MONOMER

539. MNXR22505_i, EC 4.3.2.1
   L-canavanine + fumarate(2-) <-> canavaninosuccinate  (intracellular)
   Genes: MetaCyc_GH7R_5510_MONOMER

540. MNXR20784_i, EC 6.3.4.5
   H(+) + canavaninosuccinate + diphosphate(3-) + AMP <-> O-ureidohomoserine + ATP + L-aspartate(1-)  (intracellular)
   Genes: MetaCyc_GH7R_2091_MONOMER or MetaCyc_GH7R_5511_MONOMER

541. MNXR23556_i, EC 2.1.3.-
   carbamoyl phosphate(2-) + L-canaline <-> O-ureidohomoserine + phosphate  (intracellular)
   Genes: MetaCyc_GH7R_5513_MONOMER

542. MNXR36924_i, EC 3.4.13.21
   an L-amino acid + L-aspartate(1-) <-> a dipetide with aspartate at N-terminal + H2O  (intracellular)
   Genes: MetaCyc_GH7R_4223_MONOMER

543. MNXR62608_i, EC 4.1.1.32
   CO(2) + phosphoenolpyruvate + IDP <-> ITP(3-) + oxaloacetate  (intracellular)
   Genes: MetaCyc_GH7R_7070_MONOMER

544. MNXR20228_i, EC 4.1.3.34
   oxaloacetate + a [citrate-lyase] (acetyl form) <-> a [citrate-lyase] (citryl form)  (intracellular)
   Genes: MetaCyc_GH7R_825_MONOMER

545. MNXR20229_i, EC 2.8.3.10
   citrate + a [citrate-lyase] (acetyl form) <-> a [citrate-lyase] (citryl form) + acetate  (intracellular)
   Genes: MetaCyc_GH7R_825_MONOMER

546. MNXR36842_i, EC 3.1.1.72
   H2O + acetylxylan <-> acetate + xylan  (intracellular)
   Genes: MetaCyc_GH7R_1869_MONOMER or MetaCyc_GH7R_2025_MONOMER

547. MNXR37949_i, EC 3.2.1.177
   H2O + xylan <-> alpha-D-xylose  (intracellular)
   Genes: MetaCyc_GH7R_3032_MONOMER

548. MNXR20224_i, EC 6.2.1.22
   acetate + ATP + a [citrate-lyase] (thiol form) <-> diphosphate(3-) + AMP + a [citrate-lyase] (acetyl form)  (intracellular)

549. MNXR19391_i, EC 2.3.1.49
   S-acetylphosphopantotheine(2-) + a [citrate-lyase] (thiol form) <-> D-pantetheine 4'-phosphate + a [citrate-lyase] (acetyl form)  (intracellular)

550. MNXR20227_i, EC 3.1.2.16
   6 H2O + a [citrate-lyase] (acetyl form) <-> 6 acetate + a [citrate-lyase] (thiol form)  (intracellular)

551. MNXR55347_i, EC 6.2.1.3
   diphosphate(3-) + AMP + α-linolenoyl-CoA <-> CoA + ATP + alpha-linolenate  (intracellular)
   Genes: MetaCyc_GH7R_670_MONOMER or MetaCyc_GH7R_6618_MONOMER

552. MNXR2041_i, EC 6.2.1.2, 6.2.1.3
   diphosphate(3-) + AMP + octanoyl-CoA(4-) <-> CoA + ATP + octanoate  (intracellular)
   Genes: MetaCyc_GH7R_670_MONOMER or MetaCyc_GH7R_6618_MONOMER

553. MNXR63530_i, EC 4.2.3.-
   Farnesyl diphosphate <-> diphosphate(3-) + δ-cuprenene  (intracellular)
   Genes: MetaCyc_GH7R_1005_MONOMER

554. Deoxynucleoside triphosphate:DNA deoxynucleotidyltransferase, EC 2.7.7.31, 2.7.7.49, 2.7.7.7
   2'-deoxyribonucleoside triphosphate + DNA <-> diphosphate(3-) + DNA  (intracellular)
   Genes: MetaCyc_GH7R_1109_MONOMER or MetaCyc_GH7R_2_MONOMER or MetaCyc_GH7R_211_MONOMER or MetaCyc_GH7R_265_MONOMER or MetaCyc_GH7R_308_MONOMER or MetaCyc_GH7R_5593_MONOMER or MetaCyc_GH7R_5805_MONOMER or MetaCyc_GH7R_5846_MONOMER
   KEGG R00379

555. MNXR61647_i, EC 3.1.21.7
   H2O + DNA <-> a 5'-phospho terminated DNA + a 3'-hydroxy terminated DNA  (intracellular)
   Genes: MetaCyc_GH7R_1494_MONOMER

556. MNXR36914_i, EC 3.2.2.23
   DNA + 2,6-diamino-5-formamido-4-hydroxypyrimidine <-> a DNA containing ring-opened 7-methylguanine + H2O  (intracellular)
   Genes: MetaCyc_GH7R_6024_MONOMER

557. MNXR61655_i, EC 3.1.26.4
   H2O + a RNA-DNA hybrid <-> DNA + a nucleoside monophosphate  (intracellular)
   Genes: MetaCyc_GH7R_1703_MONOMER or MetaCyc_GH7R_5981_MONOMER

558. MNXR61637_i, EC 3.1.11.6
   H2O + single-stranded DNA <-> a single-stranded oligodeoxyribonucleotide + a nucleoside monophosphate  (intracellular)
   Genes: MetaCyc_GH7R_745_MONOMER or MetaCyc_GH7R_747_MONOMER

559. MNXR61639_i, EC 3.1.13.3
   H2O + oligonucleotide <-> a nucleoside monophosphate  (intracellular)
   Genes: MetaCyc_GH7R_1087_MONOMER

560. MNXR38001_i, EC 3.1.13.5
   a tRNA precursor with a 5' extension and a short 3' extension <-> a tRNA precursor with a 5' extension + a nucleoside monophosphate  (intracellular)

561. MNXR37944_i, EC 3.1.13.1
   a tRNA precursor with a 5' extension and a long 3' trailer <-> a tRNA precursor with a 5' extension + a nucleoside monophosphate  (intracellular)

562. MNXR24308_i, EC 3.1.26.5
   a tRNA precursor with a 5' extension <-> a single-stranded RNA + an uncharged tRNA  (intracellular)
   Genes: MetaCyc_GH7R_6535_MONOMER or MetaCyc_GH7R_7175_MONOMER

563. MNXR19663_i, EC 3.1.26.3
   RNase III mRNA processing substrate <-> RNase III processing product mRNA + 2 a single-stranded RNA  (intracellular)
   Genes: MetaCyc_GH7R_6535_MONOMER or MetaCyc_GH7R_127_MONOMER or MetaCyc_GH7R_6026_MONOMER

564. MNXR24321_i, EC 3.1.26.12
   RNase E mRNA processing substrate <-> RNase E processing product mRNA + a single-stranded RNA  (intracellular)
   Genes: MetaCyc_GH7R_6535_MONOMER

565. MNXR19661_i, EC 3.1.26.12
   RNase E degradation substrate mRNA <-> a single-stranded RNA  (intracellular)
   Genes: MetaCyc_GH7R_6535_MONOMER

566. MNXR24322_i, EC 3.1.26.12
   5S rRNA + 2 a single-stranded RNA <-> 9S rRNA  (intracellular)
   Genes: MetaCyc_GH7R_6535_MONOMER

567. MNXR24323_i, EC 3.1.26.12
   RNase G degradation substrate mRNA <-> 2 a single-stranded RNA  (intracellular)
   Genes: MetaCyc_GH7R_6535_MONOMER

568. MNXR19665_i, EC 3.1.26.5
   a tRNA precursor with a 5' extension and a short 3' extension <-> a single-stranded RNA + a tRNA precursor with a short 3' extension  (intracellular)
   Genes: MetaCyc_GH7R_6535_MONOMER or MetaCyc_GH7R_7175_MONOMER

569. MNXR38002_i, EC 3.1.13.5
   a tRNA precursor with a short 3' extension <-> an uncharged tRNA + a nucleoside monophosphate  (intracellular)

570. MNXR38000_i, EC 2.7.7.56
   ribonucleoside diphosphate + an uncharged tRNA <-> a tRNA precursor with a short 3' extension + phosphate  (intracellular)
   Genes: MetaCyc_GH7R_1048_MONOMER

571. MNXR36946_i, EC 3.6.1.19
   H2O + ribonucleoside triphosphate <-> H(+) + diphosphate(3-) + a nucleoside monophosphate  (intracellular)
   Genes: MetaCyc_GH7R_1049_MONOMER or MetaCyc_GH7R_1570_MONOMER

572. MNXR37998_i, EC 3.1.13.1
   a tRNA precursor with a 5' extension and a long 3' trailer <-> a tRNA precursor with a 5' extension and a short 3' extension + a nucleoside monophosphate  (intracellular)
   Genes: MetaCyc_GH7R_6535_MONOMER

573. MNXR24313_i, EC 3.1.26.12
   a polycistronic tRNA precursor <-> a tRNA precursor with a 5' extension and a short 3' extension + a polycistronic tRNA precursor  (intracellular)
   Genes: MetaCyc_GH7R_6535_MONOMER

574. MNXR37999_i, EC 2.7.7.56
   ribonucleoside diphosphate + a tRNA precursor with a 5' extension <-> a tRNA precursor with a 5' extension and a short 3' extension + phosphate  (intracellular)
   Genes: MetaCyc_GH7R_1048_MONOMER

575. MNXR24306_i, EC 3.1.26.12
   a polycistronic tRNA precursor <-> a polycistronic tRNA precursor + a tRNA precursor with a 5' extension and a long 3' trailer  (intracellular)
   Genes: MetaCyc_GH7R_6535_MONOMER

576. MNXR36848_i, EC 3.1.13.1
   a nucleoside monophosphate <-> RNase II degradation substrate mRNA  (intracellular)
   Genes: MetaCyc_GH7R_6535_MONOMER

577. 5'-ribonucleotide phosphohydrolase, EC 3.1.3.31, 3.1.3.5
   H2O + a nucleoside monophosphate <-> ribonucleoside + phosphate  (intracellular)
   Genes: MetaCyc_GH7R_147_MONOMER
   KEGG R07297

578. MNXR36846_i, EC 3.1.11.2
   DNA <-> DNA + a nucleoside monophosphate  (intracellular)
   Genes: MetaCyc_GH7R_6541_MONOMER

579. MNXR62054_i, EC 3.6.1.9
   H2O + a dinucleotide (nucleic acid) <-> 2 H(+) + 2 a nucleoside monophosphate  (intracellular)
   Genes: MetaCyc_GH7R_2869_MONOMER or MetaCyc_GH7R_3055_MONOMER

580. MNXR61738_i, EC 3.2.2.21
   DNA + an alkylated nucleobase <-> an alkylated DNA + H2O  (intracellular)
   Genes: MetaCyc_GH7R_6402_MONOMER

581. MNXR63529_i, EC 4.2.3.-
   Farnesyl diphosphate <-> diphosphate(3-) + α-chamigrene  (intracellular)
   Genes: MetaCyc_GH7R_1005_MONOMER

582. (2E,6E)-farnesyl-diphosphate diphosphate-lyase (zingiberene-forming), EC 4.2.3.65
   Farnesyl diphosphate <-> diphosphate(3-) + alpha-zingiberene  (intracellular)
   Genes: MetaCyc_GH7R_1005_MONOMER
   KEGG R09525

583. MNXR57580_i, EC 4.2.3.79
   Farnesyl diphosphate <-> diphosphate(3-) + (+)-thujopsene  (intracellular)
   Genes: MetaCyc_GH7R_1005_MONOMER

584. MNXR63531_i, EC 4.2.3.-
   Farnesyl diphosphate <-> diphosphate(3-) + β-elemene  (intracellular)
   Genes: MetaCyc_GH7R_1005_MONOMER

585. MNXR64146_i, EC 6.2.1.-
   diphosphate(3-) + AMP + a (R)-2-hydroxy straight chain 2,3,4-saturated fatty acyl CoA <-> CoA + ATP + a (R)-2-hydroxy straight chain 2,3,4-saturated fatty acid  (intracellular)